Pyrimidine synthesis in Enterococcus faecium E2039
Subsystem of AGORA2 Enterococcus faecium E2039, a genome-scale metabolic model of Enterococcus faecium E2039, version 2.01. It holds 22 reactions and 16 genes.

1. Carbamoyl-Phosphate Synthase (Glutamine-Hydrolysing), EC 6.3.5.5
   2 ATP + L-glutamine + Water + Bicarbonate -> 2 ADP + Carbamoyl phosphate + L-glutamate + 2 proton + hydrogenphosphate  (cytosol)
   Genes: 1138917.3.599_1.peg or 1138917.3.600_4.peg

2. aspartate carbamoyltransferase, EC 2.1.3.2
   L-aspartate + Carbamoyl phosphate -> N-Carbamoyl-L-aspartate + proton + hydrogenphosphate  (cytosol)
   Genes: 1138917.3.602_5.peg

3. Dihydroorotase, EC 3.5.2.3
   (S)-dihydroorotate + Water <-> N-Carbamoyl-L-aspartate + proton  (cytosol)
   Genes: 1138917.3.601_6.peg

4. CTP Synthase (Glutamine), EC 6.3.4.2
   ATP + L-glutamine + Water + UTP -> ADP + CTP + L-glutamate + 2 proton + hydrogenphosphate  (cytosol)
   Genes: 1138917.3.2394_19.peg

5. Fumarate dependent DHORD, EC 1.3.98.1
   (S)-dihydroorotate + Fumarate -> Orotate + Succinate  (cytosol)
   Genes: 1138917.3.525_9.peg or 1138917.3.597_9.peg

6. Orotidine-5-phosphate pyrophosphate phosphoribosyltransferase, EC 2.4.2.10
   Orotate + 5-Phospho-alpha-D-ribose 1-diphosphate -> Orotidine 5-phosphate + Diphosphate  (cytosol)
   Genes: 1138917.3.596_14_13.peg

7. Orotidine-5-Phosphate Decarboxylase, EC 4.1.1.23
   proton + Orotidine 5-phosphate -> Carbon dioxide + UMP  (cytosol)
   Genes: 1138917.3.596_14_13.peg

8. Uridine Kinase (ATP:Uridine), EC 2.7.1.213, 2.7.1.48
   ATP + Uridine -> ADP + proton + UMP  (cytosol)
   Genes: OKA_RS12305

9. cytidine kinase (dCTP:Cytidine), EC 2.7.1.48
   Cytidine + dCTP -> CMP + dCDP + proton  (cytosol)
   Genes: OKA_RS12305

10. cytidine kinase (dUTP:Cytidine), EC 2.7.1.48
   Cytidine + dUTP -> CMP + dUDP + proton  (cytosol)
   Genes: OKA_RS12305

11. cytidine kinase (dATP:Cytidine), EC 2.7.1.48
   Cytidine + dATP -> CMP + dADP + proton  (cytosol)
   Genes: OKA_RS12305

12. cytidine kinase (dGTP:Cytidine), EC 2.7.1.48
   Cytidine + dGTP -> CMP + dGDP + proton  (cytosol)
   Genes: OKA_RS12305

13. cytidine kinase (dTTP:Cytidine), EC 2.7.1.48
   Cytidine + dTTP -> CMP + dTDP + proton  (cytosol)
   Genes: OKA_RS12305

14. uridine kinase (GTP:Uridine), EC 2.7.1.48
   GTP + Uridine -> GDP + proton + UMP  (cytosol)
   Genes: OKA_RS12305

15. uridine kinase (ITP:Uridine), EC 2.7.1.48
   ITP(3-) + Uridine -> proton + IDP(3-) + UMP  (cytosol)
   Genes: OKA_RS12305

16. uridine kinase (UTP:Uridine), EC 2.7.1.48
   Uridine + UTP -> proton + UDP + UMP  (cytosol)
   Genes: OKA_RS12305

17. uridine kinase (dCTP:Uridine), EC 2.7.1.48
   dCTP + Uridine -> dCDP + proton + UMP  (cytosol)
   Genes: OKA_RS12305

18. uridine kinase (dUTP:Uridine), EC 2.7.1.48
   dUTP + Uridine -> dUDP + proton + UMP  (cytosol)
   Genes: OKA_RS12305

19. uridine kinase (dATP:Uridine), EC 2.7.1.48
   dATP + Uridine -> dADP + proton + UMP  (cytosol)
   Genes: OKA_RS12305

20. uridine kinase (dGTP:Uridine), EC 2.7.1.48
   dGTP + Uridine -> dGDP + proton + UMP  (cytosol)
   Genes: OKA_RS12305

21. uridine kinase (dTTP:Uridine), EC 2.7.1.48
   dTTP + Uridine -> dTDP + proton + UMP  (cytosol)
   Genes: OKA_RS12305

22. yUMP synthetase, EC 4.2.1.70
   alpha-D-Ribose 5-phosphate + uracil <-> Water + Pseudouridine 5-phosphate  (cytosol)
   Genes: (OKA_RS08045 and (OKA_RS12815 or OKA_RS11895)) or (unknown gene and (OKA_RS12295 or OKA_RS20465) and OKA_RS10775 and OKA_RS09550 and unknown genes